Pathway: Nucleotide metabolism - Nocardiopsis moroccensis ZS3416R2A
KEGG pathway nmor01232
Organism: Nocardiopsis moroccensis ZS3416R2A (Prokaryotes > Bacteria > Actinomycetota > Streptosporangiales)
Projected from a reference pathway through KEGG orthologs, so not all of it need apply to this organism.
Only part of this genome's gene assignments is listed here.
Class: Pathway map

Reactions:
dTMP => dTDP. ATP + dTMP <=> ADP + dTDP (R02094, EC 2.7.4.9). Catalysed by dTMP kinase: tmk (ACUKCB_24175).
Xanthosine 5'-phosphate => GMP. ATP + Xanthosine 5'-phosphate + Ammonia <=> AMP + Diphosphate + GMP (R01230, EC 6.3.5.2). Catalysed by GMP synthase (glutamine-hydrolysing): guaA (ACUKCB_17405).
Xanthosine 5'-phosphate => GMP. ATP + Xanthosine 5'-phosphate + L-Glutamine + H2O <=> AMP + Diphosphate + GMP + L-Glutamate (R01231, EC 6.3.5.2). Catalysed by GMP synthase (glutamine-hydrolysing): guaA.
Hypoxanthine => IMP. IMP + Diphosphate <=> Hypoxanthine + 5-Phospho-alpha-D-ribose 1-diphosphate (R01132, EC 2.4.2.8). Catalysed by hypoxanthine phosphoribosyltransferase: hpt (ACUKCB_24265).
Guanine => GMP. GMP + Diphosphate <=> Guanine + 5-Phospho-alpha-D-ribose 1-diphosphate (R01229, EC 2.4.2.8). Catalysed by hypoxanthine phosphoribosyltransferase: hpt.
dUMP => dUDP. ATP + dUMP <=> ADP + dUDP (R02098, EC 2.7.4.9). Catalysed by dTMP kinase: tmk.
Adenosine <=> AMP. ATP + Adenosine <=> ADP + AMP (R00185, EC 2.7.1.20). Catalysed by adenosine kinase: ACUKCB_12220.
Xanthine => Xanthosine 5'-phosphate. Xanthosine 5'-phosphate + Diphosphate <=> Xanthine + 5-Phospho-alpha-D-ribose 1-diphosphate (R02142, EC 2.4.2.8). Catalysed by hypoxanthine phosphoribosyltransferase: hpt.
